Pathway: Biosynthesis of nucleotide sugars - Phocaeicola coprophilus
KEGG pathway pcop01250
Organism: Phocaeicola coprophilus (Prokaryotes > Bacteria > Bacteroidota > Phocaeicola)
Projected from a reference pathway through KEGG orthologs, so not all of it need apply to this organism.
Class: Pathway map

CMP-KDO biosynthesis, ribulose-5P => CMP-KDO (module M00063, complete in this genome)
1. D-Ribulose 5-phosphate => D-Arabinose 5-phosphate. D-Arabinose 5-phosphate <=> D-Ribulose 5-phosphate (R01530, EC 5.3.1.13). Catalysed by arabinose-5-phosphate isomerase: I6J50_14315.
2. D-Arabinose 5-phosphate => 3-Deoxy-D-manno-octulosonate 8-phosphate. 3-Deoxy-D-manno-octulosonate 8-phosphate + Orthophosphate <=> Phosphoenolpyruvate + D-Arabinose 5-phosphate + H2O (R03254, EC 2.5.1.55). Catalysed by 2-dehydro-3-deoxyphosphooctonate aldolase (KDO 8-P synthase): kdsA (I6J50_03425).
3. 3-Deoxy-D-manno-octulosonate 8-phosphate => 3-Deoxy-D-manno-octulosonate. 3-Deoxy-D-manno-octulosonate 8-phosphate + H2O <=> 3-Deoxy-D-manno-octulosonate + Orthophosphate (R03350, EC 3.1.3.45). Catalysed by 3-deoxy-D-manno-octulosonate 8-phosphate phosphatase (KDO 8-P phosphatase): I6J50_10225.
4. 3-Deoxy-D-manno-octulosonate => CMP-3-deoxy-D-manno-octulosonate. CTP + 3-Deoxy-D-manno-octulosonate <=> Diphosphate + CMP-3-deoxy-D-manno-octulosonate (R03351, EC 2.7.7.38). Catalysed by 3-deoxy-manno-octulosonate cytidylyltransferase (CMP-KDO synthetase): kdsB (I6J50_06455).

dTDP-L-Rha biosynthesis, Glc-1P => dTDP-L-Rha (module M00793, complete in this genome)
1. D-Glucose 1-phosphate => dTDP-glucose. dTTP + D-Glucose 1-phosphate <=> Diphosphate + dTDP-glucose (R02328, EC 2.7.7.24). Catalysed by glucose-1-phosphate thymidylyltransferase: rfbA (I6J50_08330).
2. dTDP-glucose => dTDP-4-oxo-6-deoxy-D-glucose. dTDP-glucose <=> dTDP-4-oxo-6-deoxy-D-glucose + H2O (R06513, EC 4.2.1.46). Catalysed by dTDP-glucose 4,6-dehydratase: rfbB (I6J50_00335).
3. dTDP-4-oxo-6-deoxy-D-glucose <=> dTDP-4-dehydro-beta-L-rhamnose (R06514, EC 5.1.3.13). Catalysed by dTDP-4-dehydrorhamnose 3,5-epimerase: rfbC (I6J50_08335).
4. dTDP-4-dehydro-beta-L-rhamnose => dTDP-L-rhamnose. dTDP-L-rhamnose + NADP+ <=> dTDP-4-dehydro-beta-L-rhamnose + NADPH + H+ (R02777, EC 1.1.1.133). Catalysed by dTDP-4-dehydrorhamnose reductase: rfbD (I6J50_12360).

GDP-Man biosynthesis, Fru-6P => GDP-Man (module M01000, complete in this genome)
1. D-Fructose 6-phosphate <=> D-Mannose 6-phosphate. D-Mannose 6-phosphate <=> D-Fructose 6-phosphate (R00772, EC 5.3.1.8). Catalysed by mannose-6-phosphate isomerase: I6J50_12730.
2. D-Mannose 6-phosphate <=> D-Mannose 1-phosphate (R01818, EC 5.4.2.8). Catalysed by phosphomannomutase: glmM (I6J50_12150).
3. D-Mannose 1-phosphate => GDP-mannose. GTP + D-Mannose 1-phosphate <=> Diphosphate + GDP-mannose (R00885, EC 2.7.7.13). Catalysed by mannose-1-phosphate guanylyltransferase: I6J50_08775, I6J50_13850.

GDP-L-Fuc biosynthesis, GDP-Man => GDP-L-Fuc (module M01016, complete in this genome)
1. GDP-mannose => GDP-4-dehydro-6-deoxy-D-mannose. GDP-mannose <=> GDP-4-dehydro-6-deoxy-D-mannose + H2O (R00888, EC 4.2.1.47). Catalysed by GDPmannose 4,6-dehydratase: gmd (I6J50_07565).
2. GDP-4-dehydro-6-deoxy-D-mannose => GDP-L-fucose. GDP-L-fucose + NADP+ <=> GDP-4-dehydro-6-deoxy-D-mannose + NADPH + H+ (R05692, EC 1.1.1.271). Catalysed by GDP-L-fucose synthase: I6J50_07570.

UDP-Galf biosynthesis, UDP-Glc => UDP-Galf (module M01004, complete in this genome)
1. UDP-glucose <=> UDP-alpha-D-galactose (R00291, EC 5.1.3.2). Catalysed by UDP-glucose 4-epimerase: galE (I6J50_08665).
2. UDP-alpha-D-galactose <=> UDP-alpha-D-galactofuranose (R00505, EC 5.4.99.9). Catalysed by UDP-galactopyranose mutase: glf (I6J50_08180).

GDP-L-Fuc biosynthesis, L-Fuc => GDP-L-Fuc (module M01001, complete in this genome)
1. L-Fucose => L-Fucose 1-phosphate. ATP + L-Fucose <=> ADP + L-Fucose 1-phosphate (R03161, EC 2.7.1.52). Catalysed by fucokinase / fucose-1-phosphate guanylyltransferase: fkp (I6J50_07580).
2. L-Fucose 1-phosphate => GDP-L-fucose. GTP + L-Fucose 1-phosphate <=> Diphosphate + GDP-L-fucose (R01951, EC 2.7.7.30). Catalysed by fucokinase / fucose-1-phosphate guanylyltransferase: fkp.

UDP-MurNAc biosynthesis, Fru-6P => UDP-MurNAc (module M00995, partly present)
1. D-Fructose 6-phosphate => D-Glucosamine 6-phosphate. L-Glutamine + D-Fructose 6-phosphate <=> L-Glutamate + D-Glucosamine 6-phosphate (R00768, EC 2.6.1.16). Catalysed by glutamine---fructose-6-phosphate transaminase (isomerizing): I6J50_02120.
2. D-Glucosamine 6-phosphate => alpha-D-Glucosamine 1-phosphate. Reaction R02060. No gene is listed for this step.
3. alpha-D-Glucosamine 1-phosphate => N-Acetyl-alpha-D-glucosamine 1-phosphate. Reaction R05332. No gene is listed for this step.
4. N-Acetyl-alpha-D-glucosamine 1-phosphate => UDP-N-acetyl-alpha-D-glucosamine. Reaction R00416. No gene is listed for this step.
5. UDP-N-acetyl-alpha-D-glucosamine => UDP-N-acetyl-3-(1-carboxyvinyl)-D-glucosamine. Phosphoenolpyruvate + UDP-N-acetyl-alpha-D-glucosamine <=> UDP-N-acetyl-3-(1-carboxyvinyl)-D-glucosamine + Orthophosphate (R00660, EC 2.5.1.7). Catalysed by UDP-N-acetylglucosamine 1-carboxyvinyltransferase: murA (I6J50_17060).
6. UDP-N-acetyl-3-(1-carboxyvinyl)-D-glucosamine => UDP-N-acetylmuramate. UDP-N-acetylmuramate + NAD+ <=> UDP-N-acetyl-3-(1-carboxyvinyl)-D-glucosamine + NADH + H+ (R03191, EC 1.3.1.98). Catalysed by UDP-N-acetylmuramate dehydrogenase: murB (I6J50_01600). Alternatively: UDP-N-acetylmuramate + NADP+ <=> UDP-N-acetyl-3-(1-carboxyvinyl)-D-glucosamine + NADPH + H+ (R03192, EC 1.3.1.98). Catalysed by UDP-N-acetylmuramate dehydrogenase: murB.

UDP-Glc biosynthesis, Glc => UDP-Glc (module M00549, partly present)
1. alpha-D-Glucose => alpha-D-Glucose 6-phosphate. ATP + alpha-D-Glucose <=> ADP + alpha-D-Glucose 6-phosphate (R01786, EC 2.7.1.2). Catalysed by glucokinase: I6J50_06505, I6J50_11700.
2. alpha-D-Glucose 6-phosphate => D-Glucose 1-phosphate. D-Glucose 1-phosphate <=> alpha-D-Glucose 6-phosphate (R00959, EC 5.4.2.2). Catalysed by phosphoglucomutase: I6J50_04660.
3. D-Glucose 1-phosphate => UDP-glucose. Reaction R00289. No gene is listed for this step.

Further reactions
  N-Acetylmuramic acid alpha-1-phosphate => UDP-N-acetylmuramate. N-Acetylmuramic acid alpha-1-phosphate + UTP <=> UDP-N-acetylmuramate + Diphosphate (R11025, EC 2.7.7.99). Catalysed by N-acetyl-alpha-D-muramate 1-phosphate uridylyltransferase: I6J50_02795.
  UDP-glucose => UDP-glucuronate. UDP-glucose + H2O + 2 NAD+ <=> UDP-glucuronate + 2 NADH + 2 H+ (R00286, EC 1.1.1.22). Catalysed by UDPglucose 6-dehydrogenase: I6J50_05990, I6J50_07485, I6J50_09870.
  alpha-D-Galactose => alpha-D-Galactose 1-phosphate. ATP + alpha-D-Galactose <=> ADP + alpha-D-Galactose 1-phosphate (R01092, EC 2.7.1.6). Catalysed by galactokinase: galK (I6J50_11215).
  UDP-N-acetyl-alpha-D-glucosamine <=> UDP-N-acetyl-D-mannosamine (R00420, EC 5.1.3.14). Catalysed by UDP-N-acetylglucosamine 2-epimerase (non-hydrolysing): I6J50_11220.
  alpha-D-Glucose 6-phosphate <=> D-Fructose 6-phosphate (R13199, EC 5.3.1.9). Catalysed by glucose-6-phosphate isomerase: I6J50_01320.
  UDP-L-arabinose <=> UDP-L-arabinofuranose (R09009, EC 5.4.99.9). Catalysed by UDP-galactopyranose mutase: glf.
  D-Fructose => D-Fructose 6-phosphate. ATP + D-Fructose <=> ADP + D-Fructose 6-phosphate (R00760, EC 2.7.1.4). Catalysed by fructokinase: I6J50_17150.

Modules complete in this genome
  CMP-KDO biosynthesis, ribulose-5P => CMP-KDO (M00063)
  dTDP-L-Rha biosynthesis, Glc-1P => dTDP-L-Rha (M00793)
  GDP-L-Fuc biosynthesis, GDP-Man => GDP-L-Fuc (M01016)
  UDP-Galf biosynthesis, UDP-Glc => UDP-Galf (M01004)
  GDP-L-Fuc biosynthesis, L-Fuc => GDP-L-Fuc (M01001)
  GDP-Man biosynthesis, Fru-6P => GDP-Man (M01000)
